Methane metabolism in Rhizobium gallicum bv. gallicum R602sp
Subsystem of KBase model GCF_000816845.1, a genome-scale metabolic model of Rhizobium gallicum bv. gallicum R602sp. It holds 5 reactions and 10 genes.
The model file names no subsystems; reactions are grouped by the subsystem or pathway that their identifiers have in BiGG, VMH, KEGG or MetaCyc, so a group may be only a fragment of its pathway.

- H2O + D-fructose-1,6-bisphosphate → Phosphate + D-fructose-6-phosphate in the cytosol. D-Fructose-1,6-bisphosphate 1-phosphohydrolase (EC 3.1.3.11), encoded by RGR602_RS30825 and RGR602_RS20415.
- D-fructose-1,6-bisphosphate ⇌ Glycerone-phosphate + Glyceraldehyde3-phosphate in the cytosol. D-fructose-1,6-bisphosphate D-glyceraldehyde-3-phosphate-lyase (glycerone-phosphate-forming) (EC 4.1.2.13), encoded by (RGR602_RS15375 and RGR602_RS20420 and RGR602_RS26210 and RGR602_RS30810) or RGR602_RS16930.
- H+ + Coenzyme F420 + 5,10-Methylenetetrahydromethanopterin ⇌ Reduced coenzyme F420 + 5,10-Methenyltetrahydromethanopterin in the cytosol. 5,10-Methylenetetrahydromethanopterin:coenzyme-F420 oxidoreductase (EC 1.12.98.2, 1.5.98.1, 1.5.99.9), encoded by RGR602_RS30865.
- H2O + 5,10-Methenyltetrahydromethanopterin ⇌ H+ + 5-Formyl-H4MPT in the cytosol. 5,10-Methenyltetrahydromethanopterin 10-hydrolase (decyclizing) (EC 3.5.4.27), encoded by RGR602_RS30875.
- Methanofuran + 5-Formyl-H4MPT → H+ + Formylmethanofuran + H4MPT in the cytosol. Formylmethanofuran:5,6,7,8-tetrahydromethanopterin 5-formyltransferase (EC 2.3.1.101), encoded by RGR602_RS30840.